Biosynthesis of cofactors - Clostridium bornimense
KEGG pathway clt01240
Organism: Clostridium bornimense (Prokaryotes > Bacteria > Clostridia > Clostridium)
The steps and any description are KEGG's general ones. This genome's genes are matched to them by orthology.
Class: Pathway map

Cobalamin biosynthesis, anaerobic, uroporphyrinogen III => sirohydrochlorin => cobyrinate a,c-diamide (module M00924, complete in this genome)
1) Uroporphyrinogen III => Precorrin 2. 2 S-Adenosyl-L-methionine + Uroporphyrinogen III <=> 2 S-Adenosyl-L-homocysteine + Precorrin 2 (R03194, EC 2.1.1.107). Catalysed by uroporphyrinogen III methyltransferase / synthase: hemD (CM240_1130).
2) Precorrin 2 => Sirohydrochlorin. Precorrin 2 + NAD+ <=> Sirohydrochlorin + NADH + H+ (R03947, EC 1.3.1.76). Catalysed by precorrin-2 dehydrogenase: CM240_1128.
3) Sirohydrochlorin => Cobalt-sirohydrochlorin. Sirohydrochlorin + Cobalt ion <=> Cobalt-sirohydrochlorin + 2 H+ (R05807, EC 4.99.1.3). Catalysed by sirohydrochlorin cobaltochelatase: CM240_0488.
4) Cobalt-sirohydrochlorin => Cobalt-factor III. Cobalt-sirohydrochlorin + S-Adenosyl-L-methionine <=> Cobalt-factor III + S-Adenosyl-L-homocysteine (R05808, EC 2.1.1.151). Catalysed by precorrin-2/cobalt-factor-2 C20-methyltransferase: cobI (CM240_0494).
5) Cobalt-factor III => Cobalt-precorrin 4. S-Adenosyl-L-methionine + Cobalt-factor III + Reduced acceptor <=> S-Adenosyl-L-homocysteine + Cobalt-precorrin 4 + Acceptor (R11580, EC 2.1.1.272). Catalysed by precorrin-3B C17-methyltransferase / cobalt-factor III methyltransferase: cbiH (CM240_0497).
6) Cobalt-precorrin 4 => Cobalt-precorrin 5A. Cobalt-precorrin 4 + S-Adenosyl-L-methionine <=> Cobalt-precorrin 5A + S-Adenosyl-L-homocysteine (R05810, EC 2.1.1.271). Catalysed by precorrin-4/cobalt-precorrin-4 C11-methyltransferase: cbiF (CM240_0495).
7) Cobalt-precorrin 5A => Cobalt-precorrin 5B. Cobalt-precorrin 5A + H2O <=> Cobalt-precorrin 5B + Acetaldehyde (R07772, EC 3.7.1.12). Catalysed by cobalt-precorrin 5A hydrolase: cbiG (CM240_0496).
8) Cobalt-precorrin 5B => Cobalt-precorrin 6. Cobalt-precorrin 5B + S-Adenosyl-L-methionine <=> Cobalt-precorrin 6 + S-Adenosyl-L-homocysteine (R07773, EC 2.1.1.195). Catalysed by cobalt-precorrin-5B (C1)-methyltransferase: cbiD (CM240_0491).
9) Cobalt-precorrin 6 => Cobalt-dihydro-precorrin 6. Cobalt-precorrin 6 + NADH + H+ <=> Cobalt-dihydro-precorrin 6 + NAD+ (R05812, EC 1.3.1.106). Catalysed by precorrin-6A/cobalt-precorrin-6A reductase: CM240_0498.
10) Cobalt-dihydro-precorrin 6 => Cobalt-precorrin 7. Cobalt-dihydro-precorrin 6 + S-Adenosyl-L-methionine <=> Cobalt-precorrin 7 + S-Adenosyl-L-homocysteine + CO2 (R07774, EC 2.1.1.196). Catalysed by cobalt-precorrin-6B (C15)-methyltransferase: CM240_0493.
11) Cobalt-precorrin 7 => Cobalt-precorrin 8. Cobalt-precorrin 7 + S-Adenosyl-L-methionine <=> Cobalt-precorrin 8 + S-Adenosyl-L-homocysteine (R07775, EC 2.1.1.289). Catalysed by cobalt-precorrin-7 (C5)-methyltransferase: CM240_0492.
12) Cobalt-precorrin 8 <=> Cobyrinate (R05814, EC 5.4.99.60). Catalysed by precorrin-8X/cobalt-precorrin-8 methylmutase: CM240_0490.
13) Cobyrinate => Cob(II)yrinate a,c diamide. Cobyrinate + 2 L-Glutamine + 2 ATP + 2 H2O <=> Cob(II)yrinate a,c diamide + 2 L-Glutamate + 2 ADP + 2 Orthophosphate (R05815, EC 6.3.5.11). Catalysed by cobyrinic acid a,c-diamide synthase: cobB1 (CM240_0489).

Cobalamin biosynthesis, cobyrinate a,c-diamide => cobalamin (module M00122, complete in this genome)
1) Cob(II)yrinate a,c diamide => Adenosyl cobyrinate a,c diamide. 2 ATP + 2 Cob(II)yrinate a,c diamide + [Reduced NADPH---hemoprotein reductase] <=> 2 Triphosphate + 2 Adenosyl cobyrinate a,c diamide + [Oxidized NADPH---hemoprotein reductase] (R12184, EC 2.5.1.17). Catalysed by cob(I)alamin adenosyltransferase: CM240_1149.
2) Adenosyl cobyrinate a,c diamide => Adenosyl cobyrinate hexaamide. Adenosyl cobyrinate a,c diamide + 4 L-Glutamine + 4 ATP + 4 H2O <=> Adenosyl cobyrinate hexaamide + 4 L-Glutamate + 4 Orthophosphate + 4 ADP (R05225, EC 6.3.5.10). Catalysed by adenosylcobyric acid synthase: cobQ (CM240_1161).
3) Adenosyl cobyrinate hexaamide => Adenosyl cobinamide. ATP + Adenosyl cobyrinate hexaamide + (R)-1-Aminopropan-2-ol <=> ADP + Orthophosphate + Adenosyl cobinamide (R07302, EC 6.3.1.10). Catalysed by adenosylcobinamide-phosphate synthase: cobD (CM240_1154).
4) Adenosyl cobinamide => Adenosyl cobinamide phosphate. Adenosyl cobinamide + ATP <=> Adenosyl cobinamide phosphate + ADP (R05221, EC 2.7.1.156). Catalysed by adenosylcobinamide kinase / adenosylcobinamide-phosphate guanylyltransferase: CM240_1150, CM240_1152. Alternatively: Adenosyl cobinamide + GTP <=> Adenosyl cobinamide phosphate + GDP (R06558, EC 2.7.1.156). Catalysed by adenosylcobinamide kinase / adenosylcobinamide-phosphate guanylyltransferase: CM240_1150, CM240_1152.
* Alternative to steps 3-4: Adenosyl cobyrinate hexaamide => Adenosyl cobinamide phosphate. Adenosyl cobyrinate hexaamide + D-1-Aminopropan-2-ol O-phosphate + ATP <=> Adenosyl cobinamide phosphate + ADP + Orthophosphate (R06529, EC 6.3.1.10). Catalysed by adenosylcobinamide-phosphate synthase: cobD.
5) Adenosyl cobinamide phosphate => Adenosine-GDP-cobinamide. Adenosyl cobinamide phosphate + GTP <=> Adenosine-GDP-cobinamide + Diphosphate (R05222, EC 2.7.7.62). Catalysed by adenosylcobinamide kinase / adenosylcobinamide-phosphate guanylyltransferase: CM240_1150, CM240_1152.
6) New starting compound: Dimethylbenzimidazole => N1-(5-Phospho-alpha-D-ribosyl)-5,6-dimethylbenzimidazole. Nicotinate D-ribonucleotide + Dimethylbenzimidazole <=> Nicotinate + N1-(5-Phospho-alpha-D-ribosyl)-5,6-dimethylbenzimidazole + H+ (R04148, EC 2.4.2.21). Catalysed by nicotinate-nucleotide--dimethylbenzimidazole phosphoribosyltransferase: cobT (CM240_1148).
7) N1-(5-Phospho-alpha-D-ribosyl)-5,6-dimethylbenzimidazole => alpha-Ribazole. N1-(5-Phospho-alpha-D-ribosyl)-5,6-dimethylbenzimidazole + H2O <=> alpha-Ribazole + Orthophosphate (R04594, EC 3.1.3.73). Catalysed by alpha-ribazole phosphatase: CM240_1153.
8) Adenosine-GDP-cobinamide + alpha-Ribazole => Cobamide coenzyme. Cobamide coenzyme + GMP <=> Adenosine-GDP-cobinamide + alpha-Ribazole (R05223, EC 2.7.8.26). Catalysed by adenosylcobinamide-GDP ribazoletransferase: cobS (CM240_1151).

Riboflavin biosynthesis, plants and bacteria, GTP => riboflavin/FMN/FAD (module M00125, complete in this genome)
1) GTP => 2,5-Diamino-6-(5-phospho-D-ribosylamino)pyrimidin-4(3H)-one. GTP + 4 H2O <=> Formate + 2,5-Diamino-6-(5-phospho-D-ribosylamino)pyrimidin-4(3H)-one + 2 Orthophosphate (R00425, EC 3.5.4.25). Catalysed by 3,4-dihydroxy 2-butanone 4-phosphate synthase / GTP cyclohydrolase II: ribBA (CM240_0911).
2) 2,5-Diamino-6-(5-phospho-D-ribosylamino)pyrimidin-4(3H)-one => 5-Amino-6-(5'-phosphoribosylamino)uracil. 2,5-Diamino-6-(5-phospho-D-ribosylamino)pyrimidin-4(3H)-one + H2O <=> 5-Amino-6-(5'-phosphoribosylamino)uracil + Ammonia (R03459, EC 3.5.4.26). Catalysed by diaminohydroxyphosphoribosylaminopyrimidine deaminase / 5-amino-6-(5-phosphoribosylamino)uracil reductase: ribD (CM240_0909).
3) 5-Amino-6-(5'-phosphoribosylamino)uracil => 5-Amino-6-(5'-phospho-D-ribitylamino)uracil. 5-Amino-6-(5'-phospho-D-ribitylamino)uracil + NADP+ <=> 5-Amino-6-(5'-phosphoribosylamino)uracil + NADPH + H+ (R03458, EC 1.1.1.193). Catalysed by diaminohydroxyphosphoribosylaminopyrimidine deaminase / 5-amino-6-(5-phosphoribosylamino)uracil reductase: ribD.
4) 5-Amino-6-(5'-phospho-D-ribitylamino)uracil => 5-Amino-6-(1-D-ribitylamino)uracil. Reaction R07280. No gene is listed for this step.
5) New starting compound: D-Ribulose 5-phosphate => L-3,4-Dihydroxybutan-2-one 4-phosphate. D-Ribulose 5-phosphate <=> L-3,4-Dihydroxybutan-2-one 4-phosphate + Formate (R07281, EC 4.1.99.12). Catalysed by 3,4-dihydroxy 2-butanone 4-phosphate synthase / GTP cyclohydrolase II: ribBA.
6) 5-Amino-6-(1-D-ribitylamino)uracil + L-3,4-Dihydroxybutan-2-one 4-phosphate => 6,7-Dimethyl-8-(D-ribityl)lumazine. 5-Amino-6-(1-D-ribitylamino)uracil + L-3,4-Dihydroxybutan-2-one 4-phosphate <=> 6,7-Dimethyl-8-(D-ribityl)lumazine + 2 H2O + Orthophosphate (R04457, EC 2.5.1.78). Catalysed by 6,7-dimethyl-8-ribityllumazine synthase: ribH (CM240_0912).
7) 6,7-Dimethyl-8-(D-ribityl)lumazine => Riboflavin. 2 6,7-Dimethyl-8-(D-ribityl)lumazine <=> Riboflavin + 5-Amino-6-(1-D-ribitylamino)uracil (R00066, EC 2.5.1.9). Catalysed by riboflavin synthase: CM240_0910.
8) Riboflavin => FMN. ATP + Riboflavin <=> ADP + FMN (R00549, EC 2.7.1.26). Catalysed by riboflavin kinase / FMN adenylyltransferase: CM240_1699.
9) FMN => FAD. ATP + FMN <=> Diphosphate + FAD (R00161, EC 2.7.7.2). Catalysed by riboflavin kinase / FMN adenylyltransferase: CM240_1699.

Pyrimidine ribonucleotide biosynthesis, UMP => UDP/UTP,CDP/CTP (module M00052, complete in this genome)
1) UMP <=> UDP. ATP + UMP <=> ADP + UDP (R00158, EC 2.7.4.22). Catalysed by uridylate kinase: pyrH (CM240_1716).
2) UDP <=> UTP. ATP + UDP <=> ADP + UTP (R00156, EC 2.7.4.6). Catalysed by nucleoside-diphosphate kinase: CM240_0741, CM240_0821.
3) UTP => CTP. ATP + UTP + Ammonia <=> ADP + Orthophosphate + CTP (R00571, EC 6.3.4.2). Catalysed by CTP synthase: pyrG (CM240_2303). Alternatively: ATP + UTP + L-Glutamine + H2O <=> ADP + Orthophosphate + CTP + L-Glutamate (R00573, EC 6.3.4.2). Catalysed by CTP synthase: pyrG.
4) CTP <=> CDP. ATP + CDP <=> ADP + CTP (R00570, EC 2.7.4.6). Catalysed by nucleoside-diphosphate kinase: CM240_0741, CM240_0821.

NAD biosynthesis, aspartate => quinolinate => NAD (module M00115, complete in this genome)
1) L-Aspartate => Iminoaspartate. L-Aspartate + Oxygen <=> Iminoaspartate + Hydrogen peroxide (R00481, EC 1.4.3.16). Catalysed by L-aspartate oxidase: nadB (CM240_2599).
2) Iminoaspartate => Quinolinate. Quinolinate + 2 H2O + Orthophosphate <=> Iminoaspartate + Glycerone phosphate (R04292, EC 2.5.1.72). Catalysed by quinolinate synthase: nadA (CM240_2598).
3) Quinolinate => Nicotinate D-ribonucleotide. Nicotinate D-ribonucleotide + Diphosphate + CO2 <=> Quinolinate + 5-Phospho-alpha-D-ribose 1-diphosphate (R03348, EC 2.4.2.19). Catalysed by nicotinate-nucleotide pyrophosphorylase (carboxylating): nadC (CM240_2600).
4) Nicotinate D-ribonucleotide => Deamino-NAD+. ATP + Nicotinate D-ribonucleotide <=> Diphosphate + Deamino-NAD+ (R03005, EC 2.7.7.18). Catalysed by nicotinate-nucleotide adenylyltransferase: nadD (CM240_1495).
5) Deamino-NAD+ => NAD+. ATP + Deamino-NAD+ + L-Glutamine + H2O <=> AMP + Diphosphate + NAD+ + L-Glutamate (R00257, EC 6.3.5.1). Catalysed by NAD+ synthase (glutamine-hydrolysing): CM240_0555.

Coenzyme A biosynthesis, pantothenate => CoA (module M00120, complete in this genome)
1) Pantothenate => D-4'-Phosphopantothenate. ATP + Pantothenate <=> ADP + D-4'-Phosphopantothenate (R03018, EC 2.7.1.33). Catalysed by type III pantothenate kinase: coaX (CM240_2508).
2) D-4'-Phosphopantothenate => (R)-4'-Phosphopantothenoyl-L-cysteine. CTP + D-4'-Phosphopantothenate + L-Cysteine <=> CMP + Diphosphate + (R)-4'-Phosphopantothenoyl-L-cysteine (R04231, EC 6.3.2.5). Catalysed by phosphopantothenoylcysteine decarboxylase / phosphopantothenate---cysteine ligase: coaBC (CM240_1923).
3) (R)-4'-Phosphopantothenoyl-L-cysteine => Pantetheine 4'-phosphate. (R)-4'-Phosphopantothenoyl-L-cysteine <=> Pantetheine 4'-phosphate + CO2 (R03269, EC 4.1.1.36). Catalysed by phosphopantothenoylcysteine decarboxylase / phosphopantothenate---cysteine ligase: coaBC.
4) Pantetheine 4'-phosphate => Dephospho-CoA. ATP + Pantetheine 4'-phosphate <=> Diphosphate + Dephospho-CoA (R03035, EC 2.7.7.3). Catalysed by pantetheine-phosphate adenylyltransferase: coaD (CM240_1907).
5) Dephospho-CoA => CoA. ATP + Dephospho-CoA <=> ADP + CoA (R00130, EC 2.7.1.24). Catalysed by dephospho-CoA kinase: coaE (CM240_1526).

Adenine ribonucleotide biosynthesis, IMP => ADP,ATP (module M00049, complete in this genome)
1) IMP => N6-(1,2-Dicarboxyethyl)-AMP. GTP + IMP + L-Aspartate <=> GDP + Orthophosphate + N6-(1,2-Dicarboxyethyl)-AMP (R01135, EC 6.3.4.4). Catalysed by adenylosuccinate synthase: purA (CM240_2668).
2) N6-(1,2-Dicarboxyethyl)-AMP => AMP. N6-(1,2-Dicarboxyethyl)-AMP <=> Fumarate + AMP (R01083, EC 4.3.2.2). Catalysed by adenylosuccinate lyase: Adsl (CM240_1685).
3) AMP => ADP. ATP + AMP <=> 2 ADP (R00127, EC 2.7.4.3). Catalysed by adenylate kinase: adk (CM240_2431).
4) ADP => ATP. ATP + NDP <=> ADP + Nucleoside triphosphate (R00331, EC 2.7.4.6). Catalysed by nucleoside-diphosphate kinase: CM240_0741, CM240_0821.

C1-unit interconversion, prokaryotes (module M00140, complete in this genome)
1) Tetrahydrofolate => 5,10-Methylenetetrahydrofolate. 5,10-Methylenetetrahydrofolate + Glycine + H2O <=> Tetrahydrofolate + L-Serine (R00945, EC 2.1.2.1). Catalysed by glycine hydroxymethyltransferase: glyA (CM240_1988), glyA (CM240_2800).
2) 5,10-Methylenetetrahydrofolate <=> 5,10-Methenyltetrahydrofolate. 5,10-Methylenetetrahydrofolate + NADP+ <=> 5,10-Methenyltetrahydrofolate + NADPH (R01220, EC 1.5.1.5). Catalysed by methylenetetrahydrofolate dehydrogenase (NADP+) / methenyltetrahydrofolate cyclohydrolase: folD (CM240_1454).
3) 5,10-Methenyltetrahydrofolate <=> 10-Formyltetrahydrofolate. 5,10-Methenyltetrahydrofolate + H2O <=> 10-Formyltetrahydrofolate + H+ (R01655, EC 3.5.4.9). Catalysed by methylenetetrahydrofolate dehydrogenase (NADP+) / methenyltetrahydrofolate cyclohydrolase: folD; methenyltetrahydrofolate cyclohydrolase: CM240_2040.
4) 10-Formyltetrahydrofolate => Tetrahydrofolate. Tetrahydrofolate + Formate + ATP <=> ADP + Orthophosphate + 10-Formyltetrahydrofolate (R00943, EC 6.3.4.3). Catalysed by formate--tetrahydrofolate ligase: fhs (CM240_2509).

Thiamine biosynthesis, prokaryotes, AIR (+ DXP/tyrosine) => TMP/TPP (module M00127, partly present)
1) Sulfur-carrier protein => Adenylyl-[sulfur-carrier protein]. Sulfur-carrier protein + ATP <=> Adenylyl-[sulfur-carrier protein] + Diphosphate (R07459, EC 2.7.7.73). Catalysed by sulfur carrier protein ThiS adenylyltransferase: CM240_2383.
2) Adenylyl-[sulfur-carrier protein] => Thiocarboxy-[sulfur-carrier protein]. [Enzyme]-S-sulfanylcysteine + Adenylyl-[sulfur-carrier protein] + Reduced acceptor <=> AMP + Thiocarboxy-[sulfur-carrier protein] + [Enzyme]-cysteine + Acceptor (R07461, EC 2.8.1.4). Catalysed by tRNA uracil 4-sulfurtransferase: thiI (CM240_1354).
3) New starting compound: L-Tyrosine => Iminoglycine. L-Tyrosine + S-Adenosyl-L-methionine + Reduced acceptor <=> Iminoglycine + 4-Cresol + 5'-Deoxyadenosine + L-Methionine + Acceptor (R10246, EC 4.1.99.19). Catalysed by 2-iminoacetate synthase: thiH (CM240_2381), CM240_3050.
4) 1-Deoxy-D-xylulose 5-phosphate + Iminoglycine + Thiocarboxy-[sulfur-carrier protein] => 2-[(2R,5Z)-2-Carboxy-4-methylthiazol-5(2H)-ylidene]ethyl phosphate. 1-Deoxy-D-xylulose 5-phosphate + Iminoglycine + Thiocarboxy-[sulfur-carrier protein] <=> 2-[(2R,5Z)-2-Carboxy-4-methylthiazol-5(2H)-ylidene]ethyl phosphate + Sulfur-carrier protein + 2 H2O (R10247, EC 2.8.1.10). Catalysed by thiazole synthase: thiG (CM240_2382).
5) 2-[(2R,5Z)-2-Carboxy-4-methylthiazol-5(2H)-ylidene]ethyl phosphate <=> 2-(2-Carboxy-4-methylthiazol-5-yl)ethyl phosphate (R09977, EC 5.3.99.10). Catalysed by thiazole tautomerase (transcriptional regulator TenI): CM240_2379.
6) New starting compound: Aminoimidazole ribotide => 4-Amino-2-methyl-5-(phosphooxymethyl)pyrimidine. Aminoimidazole ribotide + S-Adenosyl-L-methionine <=> 4-Amino-2-methyl-5-(phosphooxymethyl)pyrimidine + 5'-Deoxyadenosine + L-Methionine + Formate + CO (R03472, EC 4.1.99.17). Catalysed by phosphomethylpyrimidine synthase: thiC (CM240_2380).
7) 4-Amino-2-methyl-5-(phosphooxymethyl)pyrimidine => 4-Amino-5-hydroxymethyl-2-methylpyrimidine diphosphate. ATP + 4-Amino-2-methyl-5-(phosphooxymethyl)pyrimidine <=> ADP + 4-Amino-5-hydroxymethyl-2-methylpyrimidine diphosphate (R04509, EC 2.7.4.7). Catalysed by hydroxymethylpyrimidine/phosphomethylpyrimidine kinase: thiDE (CM240_0702).
8) 4-Amino-5-hydroxymethyl-2-methylpyrimidine diphosphate + 2-(2-Carboxy-4-methylthiazol-5-yl)ethyl phosphate => Thiamin monophosphate. 4-Amino-5-hydroxymethyl-2-methylpyrimidine diphosphate + 2-(2-Carboxy-4-methylthiazol-5-yl)ethyl phosphate <=> Thiamin monophosphate + Diphosphate + CO2 (R10712, EC 2.5.1.3). Catalysed by thiamine-phosphate pyrophosphorylase: thiE (CM240_0439).
9) Thiamin monophosphate => Thiamin diphosphate. Reaction R00617. No gene is listed for this step.

Tetrahydrofolate biosynthesis, GTP => THF (module M00126, partly present)
1) GTP => Formamidopyrimidine nucleoside triphosphate. GTP + H2O <=> Formamidopyrimidine nucleoside triphosphate (R00428, EC 3.5.4.16). Catalysed by GTP cyclohydrolase IA: folE (CM240_0234).
2) Formamidopyrimidine nucleoside triphosphate => 2,5-Diaminopyrimidine nucleoside triphosphate. Formamidopyrimidine nucleoside triphosphate + H2O <=> 2,5-Diaminopyrimidine nucleoside triphosphate + Formate (R05046, EC 3.5.4.16). Catalysed by GTP cyclohydrolase IA: folE.
3) 2,5-Diaminopyrimidine nucleoside triphosphate <=> 2,5-Diamino-6-(5'-triphosphoryl-3',4'-trihydroxy-2'-oxopentyl)-amino-4-oxopyrimidine (R05048, EC 3.5.4.16). Catalysed by GTP cyclohydrolase IA: folE.
4) 2,5-Diamino-6-(5'-triphosphoryl-3',4'-trihydroxy-2'-oxopentyl)-amino-4-oxopyrimidine => 7,8-Dihydroneopterin 3'-triphosphate. 7,8-Dihydroneopterin 3'-triphosphate + H2O <=> 2,5-Diamino-6-(5'-triphosphoryl-3',4'-trihydroxy-2'-oxopentyl)-amino-4-oxopyrimidine (R04639, EC 3.5.4.16). Catalysed by GTP cyclohydrolase IA: folE.
5) 7,8-Dihydroneopterin 3'-triphosphate => Dihydroneopterin phosphate. Reaction R04638. No gene is listed for this step.
6) Dihydroneopterin phosphate => 7,8-Dihydroneopterin. Reaction R04621. No gene is listed for this step.
* Alternative to steps 5-6: 7,8-Dihydroneopterin 3'-triphosphate => 7,8-Dihydroneopterin. 7,8-Dihydroneopterin 3'-triphosphate + 3 H2O <=> 7,8-Dihydroneopterin + 3 Orthophosphate (R04620, EC 3.1.3.1). Catalysed by alkaline phosphatase: CM240_2385, CM240_2386.
7) 7,8-Dihydroneopterin => 6-(Hydroxymethyl)-7,8-dihydropterin. 7,8-Dihydroneopterin <=> Glycolaldehyde + 6-(Hydroxymethyl)-7,8-dihydropterin (R03504, EC 4.1.2.25). Catalysed by dihydroneopterin aldolase / 2-amino-4-hydroxy-6-hydroxymethyldihydropteridine diphosphokinase: CM240_1292.
8) 6-(Hydroxymethyl)-7,8-dihydropterin => 6-Hydroxymethyl-7,8-dihydropterin diphosphate. ATP + 6-(Hydroxymethyl)-7,8-dihydropterin <=> AMP + 6-Hydroxymethyl-7,8-dihydropterin diphosphate (R03503, EC 2.7.6.3). Catalysed by dihydroneopterin aldolase / 2-amino-4-hydroxy-6-hydroxymethyldihydropteridine diphosphokinase: CM240_1292.
9) From the product of step 7: 6-(Hydroxymethyl)-7,8-dihydropterin => Dihydropteroate. 6-(Hydroxymethyl)-7,8-dihydropterin + 4-Aminobenzoate <=> Dihydropteroate + H2O (R03066, EC 2.5.1.15). Catalysed by dihydropteroate synthase: CM240_1293.
10) From the product of step 8: 6-Hydroxymethyl-7,8-dihydropterin diphosphate => Dihydropteroate. 6-Hydroxymethyl-7,8-dihydropterin diphosphate + 4-Aminobenzoate <=> Diphosphate + Dihydropteroate (R03067, EC 2.5.1.15). Catalysed by dihydropteroate synthase: CM240_1293.
11) Dihydropteroate => Dihydrofolate. ATP + Dihydropteroate + L-Glutamate <=> ADP + Orthophosphate + Dihydrofolate (R02237, EC 6.3.2.12, 6.3.2.17). Catalysed by dihydrofolate synthase / folylpolyglutamate synthase: CM240_0764.
12) Dihydrofolate <=> Tetrahydrofolate. Tetrahydrofolate + NAD+ <=> Dihydrofolate + NADH + H+ (R00936, EC 1.5.1.3). Catalysed by dihydrofolate reductase: folA (CM240_2603). Alternatively: Tetrahydrofolate + NADP+ <=> Dihydrofolate + NADPH + H+ (R00939, EC 1.5.1.3). Catalysed by dihydrofolate reductase: folA.

Siroheme biosynthesis, glutamyl-tRNA => siroheme (module M00846, partly present)
1) L-Glutamyl-tRNA(Glu) => (S)-4-Amino-5-oxopentanoate. L-Glutamyl-tRNA(Glu) + NADPH + H+ <=> (S)-4-Amino-5-oxopentanoate + tRNA(Glu) + NADP+ (R04109, EC 1.2.1.70). Catalysed by glutamyl-tRNA reductase: hemA (CM240_1127).
2) (S)-4-Amino-5-oxopentanoate => 5-Aminolevulinate. 5-Aminolevulinate <=> (S)-4-Amino-5-oxopentanoate (R02272, EC 5.4.3.8). Catalysed by glutamate-1-semialdehyde 2,1-aminomutase: hemL (CM240_1132).
3) 5-Aminolevulinate => Porphobilinogen. 2 5-Aminolevulinate <=> Porphobilinogen + 2 H2O (R00036, EC 4.2.1.24). Catalysed by porphobilinogen synthase: hemB (CM240_1131).
4) Porphobilinogen => Hydroxymethylbilane. 4 Porphobilinogen + H2O <=> Hydroxymethylbilane + 4 Ammonia (R00084, EC 2.5.1.61). Catalysed by hydroxymethylbilane synthase: hemC (CM240_1129).
5) Hydroxymethylbilane => Uroporphyrinogen III. Hydroxymethylbilane <=> Uroporphyrinogen III + H2O (R03165, EC 4.2.1.75). Catalysed by uroporphyrinogen III methyltransferase / synthase: hemD.
6) Uroporphyrinogen III => Precorrin 2. Reaction R03194 (hemD), as in step 1 of module M00924.
7) Precorrin 2 => Sirohydrochlorin. Reaction R03947 (CM240_1128), as in step 2 of module M00924.
8) Sirohydrochlorin => Siroheme. Reaction R02864. No gene is listed for this step.

Cobalamin biosynthesis, aerobic, uroporphyrinogen III => precorrin 2 => cobyrinate a,c-diamide (module M00925, partly present)
1) Uroporphyrinogen III => Precorrin 2. Reaction R03194 (hemD), as in step 1 of module M00924.
2) Precorrin 2 => Precorrin 3A. S-Adenosyl-L-methionine + Precorrin 2 <=> S-Adenosyl-L-homocysteine + Precorrin 3A + H+ (R03948, EC 2.1.1.130). Catalysed by precorrin-2/cobalt-factor-2 C20-methyltransferase: cobI.
3) Precorrin 3A => Precorrin 3B. Reaction R05217. No gene is listed for this step.
4) Precorrin 3B => Precorrin 4. S-Adenosyl-L-methionine + Precorrin 3B <=> S-Adenosyl-L-homocysteine + Precorrin 4 (R05180, EC 2.1.1.131). Catalysed by precorrin-3B C17-methyltransferase / cobalt-factor III methyltransferase: cbiH.
5) Precorrin 4 => Precorrin 5. S-Adenosyl-L-methionine + Precorrin 4 <=> S-Adenosyl-L-homocysteine + Precorrin 5 (R05181, EC 2.1.1.133). Catalysed by precorrin-4/cobalt-precorrin-4 C11-methyltransferase: cbiF.
6) Precorrin 5 => Precorrin 6X. Reaction R05219. No gene is listed for this step.
7) Precorrin 6X => Precorrin 6Y. Precorrin 6Y + NADP+ <=> Precorrin 6X + NADPH + H+ (R05150, EC 1.3.1.54). Catalysed by precorrin-6A/cobalt-precorrin-6A reductase: CM240_0498.
8) Precorrin 6Y => Precorrin 8X. Reaction R05149. No gene is listed for this step.
9) Precorrin 8X <=> Hydrogenobyrinate (R05177, EC 5.4.99.61). Catalysed by precorrin-8X/cobalt-precorrin-8 methylmutase: CM240_0490.
10) Hydrogenobyrinate => Hydrogenobyrinate a,c diamide. Hydrogenobyrinate + 2 L-Glutamine + 2 ATP + 2 H2O <=> Hydrogenobyrinate a,c diamide + 2 Orthophosphate + 2 L-Glutamate + 2 ADP (R05224, EC 6.3.5.9). Catalysed by cobyrinic acid a,c-diamide synthase: cobB1.
11) Hydrogenobyrinate a,c diamide => Cob(II)yrinate a,c diamide. Reaction R05227. No gene is listed for this step.

De novo pyrimidine biosynthesis, glutamine (+ PRPP) => UMP (module M00051, partly present)
1) L-Glutamine => Carbamoyl phosphate. 2 ATP + L-Glutamine + HCO3- + H2O <=> 2 ADP + Orthophosphate + L-Glutamate + Carbamoyl phosphate (R00575, EC 6.3.5.5). Catalysed by carbamoyl-phosphate synthase large subunit: CM240_1668, carB (CM240_2164); carbamoyl-phosphate synthase small subunit: carA (CM240_2165).
2) Carbamoyl phosphate => N-Carbamoyl-L-aspartate. Carbamoyl phosphate + L-Aspartate <=> Orthophosphate + N-Carbamoyl-L-aspartate (R01397, EC 2.1.3.2). Catalysed by aspartate carbamoyltransferase catalytic subunit: pyrB (CM240_2170).
3) N-Carbamoyl-L-aspartate => (S)-Dihydroorotate. (S)-Dihydroorotate + H2O <=> N-Carbamoyl-L-aspartate (R01993, EC 3.5.2.3). Catalysed by dihydroorotase: pyrC (CM240_2169).
4) (S)-Dihydroorotate => Orotate. (S)-Dihydroorotate + NAD+ <=> Orotate + H+ + NADH (R01869, EC 1.3.1.14). Catalysed by dihydroorotate dehydrogenase electron transfer subunit: pyrK (CM240_2167); dihydroorotate dehydrogenase (NAD+) catalytic subunit: pyrD (CM240_2166).
5) Orotate + 5-Phospho-alpha-D-ribose 1-diphosphate => Orotidine 5'-phosphate. Orotidine 5'-phosphate + Diphosphate <=> Orotate + 5-Phospho-alpha-D-ribose 1-diphosphate (R01870, EC 2.4.2.10). Catalysed by orotate phosphoribosyltransferase: pyrE (CM240_2978).
6) Orotidine 5'-phosphate => UMP. Orotidine 5'-phosphate <=> UMP + CO2 (R00965, EC 4.1.1.23). Catalysed by orotidine-5'-phosphate decarboxylase: pyrF (CM240_2168).

Pimeloyl-ACP biosynthesis, BioC-BioH pathway, malonyl-ACP => pimeloyl-ACP (module M00572, partly present)
1) Malonyl-[acyl-carrier protein] => Malonyl-[acp] methyl ester. Reaction R09543. No gene is listed for this step.
2) Malonyl-[acp] methyl ester => 3-Ketoglutaryl-[acp] methyl ester. Malonyl-[acp] methyl ester + Malonyl-[acyl-carrier protein] <=> 3-Ketoglutaryl-[acp] methyl ester + CO2 + Acyl-carrier protein (R10115, EC 2.3.1.179). Catalysed by 3-oxoacyl-[acyl-carrier-protein] synthase II: fabF (CM240_2648).
3) 3-Ketoglutaryl-[acp] methyl ester => 3-Hydroxyglutaryl-[acp] methyl ester. 3-Ketoglutaryl-[acp] methyl ester + NADPH + H+ <=> 3-Hydroxyglutaryl-[acp] methyl ester + NADP+ (R10116, EC 1.1.1.100). Catalysed by 3-oxoacyl-[acyl-carrier protein] reductase: CM240_1177, fabG (CM240_2649).
4) 3-Hydroxyglutaryl-[acp] methyl ester => Enoylglutaryl-[acp] methyl ester. 3-Hydroxyglutaryl-[acp] methyl ester <=> Enoylglutaryl-[acp] methyl ester + H2O (R10117, EC 4.2.1.59). Catalysed by 3-hydroxyacyl-[acyl-carrier-protein] dehydratase: fabZ (CM240_2646).
5) Enoylglutaryl-[acp] methyl ester => Glutaryl-[acp] methyl ester. Reaction R10118. No gene is listed for this step.
6) Glutaryl-[acp] methyl ester => 3-Ketopimeloyl-[acp] methyl ester. Glutaryl-[acp] methyl ester + Malonyl-[acyl-carrier protein] <=> 3-Ketopimeloyl-[acp] methyl ester + CO2 + Acyl-carrier protein (R10119, EC 2.3.1.179). Catalysed by 3-oxoacyl-[acyl-carrier-protein] synthase II: fabF.
7) 3-Ketopimeloyl-[acp] methyl ester => 3-Hydroxypimeloyl-[acp] methyl ester. 3-Ketopimeloyl-[acp] methyl ester + NADPH + H+ <=> 3-Hydroxypimeloyl-[acp] methyl ester + NADP+ (R10120, EC 1.1.1.100). Catalysed by 3-oxoacyl-[acyl-carrier protein] reductase: CM240_1177, fabG.
8) 3-Hydroxypimeloyl-[acp] methyl ester => Enoylpimeloyl-[acp] methyl ester. 3-Hydroxypimeloyl-[acp] methyl ester <=> Enoylpimeloyl-[acp] methyl ester + H2O (R10121, EC 4.2.1.59). Catalysed by 3-hydroxyacyl-[acyl-carrier-protein] dehydratase: fabZ.
9) Enoylpimeloyl-[acp] methyl ester => Pimeloyl-[acyl-carrier protein] methyl ester. Reaction R10122. No gene is listed for this step.
10) Pimeloyl-[acyl-carrier protein] methyl ester => Pimeloyl-[acyl-carrier protein]. Reaction R09725. No gene is listed for this step.

Pantothenate biosynthesis, valine/L-aspartate => pantothenate (module M00119, partly present)
1) L-Valine <=> 3-Methyl-2-oxobutanoic acid. L-Valine + 2-Oxoglutarate <=> 3-Methyl-2-oxobutanoic acid + L-Glutamate (R01214, EC 2.6.1.42). Catalysed by branched-chain amino acid aminotransferase: CM240_1553, ilvE (CM240_2200).
2) 3-Methyl-2-oxobutanoic acid => 2-Dehydropantoate. 5,10-Methylenetetrahydrofolate + 3-Methyl-2-oxobutanoic acid + H2O <=> Tetrahydrofolate + 2-Dehydropantoate (R01226, EC 2.1.2.11). Catalysed by 3-methyl-2-oxobutanoate hydroxymethyltransferase: panB (CM240_2535).
3) 2-Dehydropantoate => (R)-Pantoate. Reaction R02472. No gene is listed for this step.
4) New starting compound: L-Aspartate => beta-Alanine. L-Aspartate <=> beta-Alanine + CO2 (R00489, EC 4.1.1.11). Catalysed by aspartate 1-decarboxylase: CM240_2533.
5) (R)-Pantoate + beta-Alanine => Pantothenate. ATP + (R)-Pantoate + beta-Alanine <=> AMP + Diphosphate + Pantothenate (R02473, EC 6.3.2.1). Catalysed by pantoate--beta-alanine ligase: panC (CM240_2534).

Further reactions
* L-Glutamate => L-Glutamyl-tRNA(Glu). tRNA(Glu) + L-Glutamate + ATP <=> L-Glutamyl-tRNA(Glu) + Diphosphate + AMP (R05578, EC 6.1.1.24). Catalysed by nondiscriminating glutamyl-tRNA synthetase: gltX (CM240_0763).
* D-Fructose 6-phosphate => D-Mannose 6-phosphate. D-Mannose 6-phosphate <=> D-Fructose 6-phosphate (R00772, EC 5.3.1.8). Catalysed by mannose-6-phosphate isomerase: CM240_2063.
* D-Glucose 1-phosphate => UDP-glucose. UTP + D-Glucose 1-phosphate <=> Diphosphate + UDP-glucose (R00289, EC 2.7.7.9). Catalysed by UTP--glucose-1-phosphate uridylyltransferase: gtaB (CM240_2046).
* UDP-glucose => UDP-glucuronate. UDP-glucose + H2O + 2 NAD+ <=> UDP-glucuronate + 2 NADH + 2 H+ (R00286, EC 1.1.1.22). Catalysed by UDPglucose 6-dehydrogenase: ywqF (CM240_2077).
* Thiamin monophosphate => Thiamine. Thiamin monophosphate + H2O <=> Thiamine + Orthophosphate (R02135, EC 3.1.3.1). Catalysed by alkaline phosphatase: CM240_2385, CM240_2386.
* Thiamine => Thiamin diphosphate. ATP + Thiamine <=> AMP + Thiamin diphosphate (R00619, EC 2.7.6.2). Catalysed by thiamine pyrophosphokinase: CM240_1913.
* Dethiobiotin => Biotin. Dethiobiotin + Sulfur donor + 2 S-Adenosyl-L-methionine + 2 e- + 2 H+ <=> Biotin + 2 L-Methionine + 2 5'-Deoxyadenosine (R01078, EC 2.8.1.6). Catalysed by biotin synthase: CM240_1125.
* (2R)-O-Phospho-3-sulfolactate => (2R)-3-Sulfolactate. (2R)-O-Phospho-3-sulfolactate + H2O <=> (2R)-3-Sulfolactate + Orthophosphate (R05789, EC 3.1.3.71). Catalysed by 2-phosphosulfolactate phosphatase: comB (CM240_2564).
* 3-Aminopropanal => beta-Alanine. 3-Aminopropanal + NAD+ + H2O <=> beta-Alanine + NADH + H+ (R00904, EC 1.2.1.3). Catalysed by aldehyde dehydrogenase (NAD+): ywdH (CM240_0331).
* D-Ribose 5-phosphate + D-Glyceraldehyde 3-phosphate + L-Glutamine => Pyridoxal phosphate. D-Ribose 5-phosphate + D-Glyceraldehyde 3-phosphate + L-Glutamine <=> Pyridoxal phosphate + L-Glutamate + 3 H2O + Orthophosphate (R10089, EC 4.3.3.6). Catalysed by pyridoxal 5'-phosphate synthase pdxS subunit: pdxS (CM240_0326); pyridoxal 5'-phosphate synthase pdxT subunit: CM240_0325.
* Chorismate => 4-Amino-4-deoxychorismate. Chorismate + L-Glutamine <=> 4-Amino-4-deoxychorismate + L-Glutamate (R01716, EC 2.6.1.85). Catalysed by para-aminobenzoate synthetase component II: trpGD3 (CM240_1297); para-aminobenzoate synthetase component I: pabB (CM240_1296).
* 4-Amino-4-deoxychorismate => 4-Aminobenzoate. 4-Amino-4-deoxychorismate <=> 4-Aminobenzoate + Pyruvate (R05553, EC 4.1.3.38). Catalysed by 4-amino-4-deoxychorismate lyase: CM240_1295.
* Phylloquinone => Phylloquinol. Phylloquinone + NADH + H+ <=> Phylloquinol + NAD+ (R03816, EC 1.6.5.2). Catalysed by NAD(P)H dehydrogenase (quinone): CM240_3067.
* GTP => 7,8-Dihydroneopterin 3'-triphosphate. GTP + H2O <=> 7,8-Dihydroneopterin 3'-triphosphate + Formate (R00424, EC 3.5.4.16). Catalysed by GTP cyclohydrolase IA: folE.
* 7,8-Dihydroneopterin 3'-triphosphate => 6-Pyruvoyltetrahydropterin. 7,8-Dihydroneopterin 3'-triphosphate <=> 6-Pyruvoyltetrahydropterin + Triphosphate (R04286, EC 4.2.3.12). Catalysed by 6-pyruvoyltetrahydropterin/6-carboxytetrahydropterin synthase: CM240_0232.
* 4-Methyl-5-(2-phosphooxyethyl)thiazole + 4-Amino-5-hydroxymethyl-2-methylpyrimidine diphosphate => Thiamin monophosphate. 4-Amino-5-hydroxymethyl-2-methylpyrimidine diphosphate + 4-Methyl-5-(2-phosphooxyethyl)thiazole <=> Diphosphate + Thiamin monophosphate (R03223, EC 2.5.1.3). Catalysed by thiamine-phosphate pyrophosphorylase: thiE.
* Menaquinone => Menaquinol. Menaquinone + H+ + NADH <=> Menaquinol + NAD+ (R02964, EC 1.6.5.2). Catalysed by NAD(P)H dehydrogenase (quinone): CM240_3067.
* NAD+ => NADP+. ATP + NAD+ <=> ADP + NADP+ (R00104, EC 2.7.1.23). Catalysed by NAD+ kinase: ppnK (CM240_1448).
* 6-Hydroxymethyl-7,8-dihydropterin diphosphate => N-[(7,8-Dihydropterin-6-yl)methyl]-4-(beta-D-ribofuranosyl)aniline 5'-phosphate. 6-Hydroxymethyl-7,8-dihydropterin diphosphate + 4-(beta-D-Ribofuranosyl)aniline 5'-phosphate <=> N-[(7,8-Dihydropterin-6-yl)methyl]-4-(beta-D-ribofuranosyl)aniline 5'-phosphate + Diphosphate (R10339, EC 2.5.1.105). Catalysed by 7,8-dihydropterin-6-yl-methyl-4-(beta-D-ribofuranosyl)aminobenzene 5'-phosphate synthase: CM240_0707.
* Dihydrofolate <=> Folate. Dihydrofolate + NAD+ <=> Folate + NADH + H+ (R02235, EC 1.5.1.3). Catalysed by dihydrofolate reductase: folA.
* Folate => Tetrahydrofolate. Tetrahydrofolate + 2 NAD+ <=> Folate + 2 NADH + 2 H+ (R00937, EC 1.5.1.3). Catalysed by dihydrofolate reductase: folA.
* Tetrahydrofolate <=> THF-L-glutamate. ATP + Tetrahydrofolate + L-Glutamate <=> ADP + Orthophosphate + THF-L-glutamate (R00942, EC 6.3.2.17). Catalysed by dihydrofolate synthase / folylpolyglutamate synthase: CM240_0764.
* Folate => Tetrahydrofolate. Tetrahydrofolate + 2 NADP+ <=> Folate + 2 NADPH + 2 H+ (R00940, EC 1.5.1.3). Catalysed by dihydrofolate reductase: folA.
* Dihydrofolate <=> Folate. Dihydrofolate + NADP+ <=> Folate + NADPH + H+ (R02236, EC 1.5.1.3). Catalysed by dihydrofolate reductase: folA.
* 4-Amino-5-hydroxymethyl-2-methylpyrimidine => 4-Amino-2-methyl-5-(phosphooxymethyl)pyrimidine. ATP + 4-Amino-5-hydroxymethyl-2-methylpyrimidine <=> ADP + 4-Amino-2-methyl-5-(phosphooxymethyl)pyrimidine (R03471, EC 2.7.1.49). Catalysed by hydroxymethylpyrimidine/phosphomethylpyrimidine kinase: thiDE.
* 5-(2-Hydroxyethyl)-4-methylthiazole => 4-Methyl-5-(2-phosphooxyethyl)thiazole. ATP + 5-(2-Hydroxyethyl)-4-methylthiazole <=> ADP + 4-Methyl-5-(2-phosphooxyethyl)thiazole (R04448, EC 2.7.1.50). Catalysed by hydroxyethylthiazole kinase: thiM (CM240_0701).
* Enzyme N6-(dihydrolipoyl)lysine <=> Enzyme N6-(lipoyl)lysine. Enzyme N6-(dihydrolipoyl)lysine + NAD+ <=> Enzyme N6-(lipoyl)lysine + NADH + H+ (R07618, EC 1.8.1.4). Catalysed by dihydrolipoyl dehydrogenase: CM240_2806.
* Pyridoxal <=> Pyridoxal phosphate. ATP + Pyridoxal <=> ADP + Pyridoxal phosphate (R00174, EC 2.7.1.35). Catalysed by pyridoxine kinase: CM240_0425.
* L-Methionine => S-Adenosyl-L-methionine. Orthophosphate + Diphosphate + S-Adenosyl-L-methionine <=> ATP + L-Methionine + H2O (R00177, EC 2.5.1.6). Catalysed by S-adenosylmethionine synthetase: CM240_0612, metK1 (CM240_0664), metK3 (CM240_1400), metK5 (CM240_2266).
* Nicotinate => Nicotinate D-ribonucleotide. Nicotinate D-ribonucleotide + Diphosphate + ADP + Orthophosphate <=> Nicotinate + 5-Phospho-alpha-D-ribose 1-diphosphate + ATP + H2O + H+ (R01724, EC 6.3.4.21). Catalysed by nicotinate phosphoribosyltransferase: pncB (CM240_0036).
* Cob(I)alamin => Cobamide coenzyme. ATP + Cob(I)alamin <=> Triphosphate + Cobamide coenzyme (R01492, EC 2.5.1.17). Catalysed by cob(I)alamin adenosyltransferase: CM240_1149.
* Pyridoxine <=> Pyridoxine phosphate. ATP + Pyridoxine <=> ADP + Pyridoxine phosphate (R01909, EC 2.7.1.35). Catalysed by pyridoxine kinase: CM240_0425.
* L-Cysteine => [Enzyme]-S-sulfanylcysteine. [Enzyme]-cysteine + L-Cysteine <=> [Enzyme]-S-sulfanylcysteine + L-Alanine (R07460, EC 2.8.1.7). Catalysed by cysteine desulfurase: CM240_1355, CM240_1361, iscS (CM240_1972).
* Octanoic acid => [Lipoyl-carrier protein E2]-N6-octanoyl-L-lysine. ATP + Octanoic acid + Lipoyl-carrier protein E2 <=> [Lipoyl-carrier protein E2]-N6-octanoyl-L-lysine + AMP + Diphosphate (R12429, EC 6.3.1.20). Catalysed by lipoate---protein ligase: CM240_2805.
* 7,8-Dihydrobiopterin => Tetrahydrobiopterin. Tetrahydrobiopterin + NADP+ <=> 7,8-Dihydrobiopterin + NADPH + H+ (R11765, EC 1.5.1.3). Catalysed by dihydrofolate reductase: folA.
* THF-polyglutamate <=> THF-polyglutamate. ATP + THF-polyglutamate(n) + L-Glutamate <=> ADP + Orthophosphate + THF-polyglutamate(n+1) (R04241, EC 6.3.2.17). Catalysed by dihydrofolate synthase / folylpolyglutamate synthase: CM240_0764.

Modules complete in this genome
* Riboflavin biosynthesis, plants and bacteria, GTP => riboflavin/FMN/FAD (M00125)
* Adenine ribonucleotide biosynthesis, IMP => ADP,ATP (M00049)
* Pyrimidine ribonucleotide biosynthesis, UMP => UDP/UTP,CDP/CTP (M00052)
* C1-unit interconversion, prokaryotes (M00140)
* NAD biosynthesis, aspartate => quinolinate => NAD (M00115)
* Coenzyme A biosynthesis, pantothenate => CoA (M00120)
* Cobalamin biosynthesis, cobyrinate a,c-diamide => cobalamin (M00122)
* Pyridoxal phosphate biosynthesis, R5P + glyceraldehyde-3P + glutamine => pyridoxal-P (M00916)
* Cobalamin biosynthesis, anaerobic, uroporphyrinogen III => sirohydrochlorin => cobyrinate a,c-diamide (M00924)
